Pantothenate and CoA biosynthesis in an organism or community that the file does not name
Subsystem of Model Exported from COBRA Toolbox (emilpaulitz/PCM), a genome-scale metabolic model of an organism or community that the file does not name. It holds 13 reactions and 6 genes.

reaction | equation | compartment | EC | gene rule | PMID
R00904_EXP_1: 3-aminopropanal:NAD+ oxidoreductase | H2O, water + 3-Aminopropanal + NAD+ + 0.844693 prot_Q9S795 => NADH + H+, proton + beta-Alanine | chloroplast | 1.2.1.19, 1.2.1.3, 1.2.1.5 | At1g74920 | -
R00905: 3-ureidopropanoate amidohydrolase | H2O, water + H+, proton + 3-Ureidopropionate + 0.44804 prot_standard => beta-Alanine + CO2, carbon dioxide + Ammonia | chloroplast | 3.5.1.6 | - | -
R00978_REV: 5,6-Dihydrouracil:NADP+ oxidoreductase (reversible) | NADPH + H+, proton + Uracil + 8.13316 prot_Q9LVI9 => NADP+ + 5,6-Dihydrouracil | chloroplast | 1.3.1.2 | At3g17810 | -
R00978: 5,6-Dihydrouracil:NADP+ oxidoreductase | NADP+ + 5,6-Dihydrouracil + 32.5326 prot_Q9LVI9 => NADPH + H+, proton + Uracil | chloroplast | 1.3.1.2 | At3g17810 | -
R04439_REV: (R)-2,3-dihydroxy-3-methylbutanoate:NADP+ oxidoreductase (isomerizing) (reversible) | NADPH + H+, proton + 2-Acetolactate + 10.5407 prot_G00712 => NADP+ + (R)-2,3-dihydroxy-3-methylbutanoate | chloroplast | 1.1.1.86 | ATBla_1_3G53920 | -
R04439: (R)-2,3-dihydroxy-3-methylbutanoate:NADP+ oxidoreductase (isomerizing) | NADP+ + (R)-2,3-dihydroxy-3-methylbutanoate + 3.27932 prot_G00712 => NADPH + H+, proton + 2-Acetolactate | chloroplast | 1.1.1.86 | ATBla_1_3G53920 | -
R04441: (R)-2,3-Dihydroxy-3-methylbutanoate hydro-lyase | (R)-2,3-dihydroxy-3-methylbutanoate + 0.599089 prot_G00795 => H2O, water + 3-Methyl-2-oxobutanoate | chloroplast | 4.2.1.9 | ATBla_1_3G33170 | -
R00904_EXP_2: 3-aminopropanal:NAD+ oxidoreductase | H2O, water + 3-Aminopropanal + NAD+ + 0.933783 prot_Q8W033 => NADH + H+, proton + beta-Alanine | chloroplast | 1.2.1.19, 1.2.1.3, 1.2.1.5 | At4g34240 | -
R02269: 5,6-dihydrouracil amidohydrolase | H2O, water + 5,6-Dihydrouracil + 0.44804 prot_standard => 3-Ureidopropionate | chloroplast | 3.5.2.2 | - | -
R02269_REV: 5,6-dihydrouracil amidohydrolase (reversible) | 3-Ureidopropionate + 0.44804 prot_standard => H2O, water + 5,6-Dihydrouracil | chloroplast | 3.5.2.2 | - | -
R04441_REV: (R)-2,3-Dihydroxy-3-methylbutanoate hydro-lyase (reversible) | H2O, water + 3-Methyl-2-oxobutanoate + 0.599089 prot_G00795 => (R)-2,3-dihydroxy-3-methylbutanoate | chloroplast | 4.2.1.9 | ATBla_1_3G33170 | -
R01214_REV: L-Valine:2-oxoglutarate aminotransferase (reversible) | Glutamate + 3-Methyl-2-oxobutanoate + 0.0598707 prot_G00858 => alpha-Ketoglutarate, 2-Oxoglutarate + L-Valine | chloroplast | 2.6.1.42 | ATBla_1_3G45410 | -
R01214: L-Valine:2-oxoglutarate aminotransferase | alpha-Ketoglutarate, 2-Oxoglutarate + L-Valine + 0.0846951 prot_G00858 => Glutamate + 3-Methyl-2-oxobutanoate | chloroplast | 2.6.1.42 | ATBla_1_3G45410 | -

Genes: At1g74920, At4g34240, At3g17810, ATBla_1_3G45410, ATBla_1_3G53920, ATBla_1_3G33170